One subsystem of Path2Models BMID000000141362, a genome-scale metabolic model of Lactobacillus buchneri (strain NRRL B-30929): 8 reactions and 19 genes.
The model assigns no subsystems; reactions are grouped by the KEGG pathway of their KEGG reaction, so a group may be only a fragment of its pathway. Arrows are two-way because the pipeline did not curate directions.

1. L-Phenylalanine:2-oxoglutarate aminotransferase, EC 2.6.1.1, 2.6.1.24, 2.6.1.42, 2.6.1.5, 2.6.1.57, 2.6.1.58, 2.6.1.60, 2.6.1.7, 2.6.1.9
   2-oxoglutarate + L-phenylalanine <=> keto-phenylpyruvate + L-glutamate  (intracellular)
   Genes: Lbuc_0718 or Lbuc_1791 or MetaCyc_GJNY_2377_MONOMER or MetaCyc_GJNY_169_MONOMER or MetaCyc_GJNY_292_MONOMER or MetaCyc_GJNY_333_MONOMER or MetaCyc_GJNY_1119_MONOMER or MetaCyc_GJNY_2060_MONOMER

2. L-phenylalanine:NAD+ oxidoreductase (deaminating), EC 1.4.1.20, 1.4.1.9
   H2O + NAD(+) + L-phenylalanine <=> H(+) + NADH(2-) + NH4(+) + keto-phenylpyruvate  (intracellular)
   Genes: Lbuc_0718 or Lbuc_1791

3. Phenylethylalcohol:NAD+ oxidoreductase, EC 1.1.1.1, 1.1.1.90
   H(+) + NADH(2-) + phenylacetaldehyde <=> 2-phenylethanol + NAD(+)  (intracellular)
   Genes: Lbuc_0112 or Lbuc_0812 or MetaCyc_GJNY_1870_MONOMER

4. (S)-3-hydroxyacyl-CoA:NAD+ oxidoreductase, EC 1.1.1.157, 1.1.1.35
   H(+) + NADH(2-) + 3-oxoadipyl-CoA(5-) <=> 3-hydroxyadipyl-CoA + NAD(+)  (intracellular)
   Genes: Lbuc_0118 or Lbuc_2291 or MetaCyc_GJNY_70_MONOMER or MetaCyc_GJNY_121_MONOMER or MetaCyc_GJNY_2371_MONOMER

5. acetaldehyde:NAD+ oxidoreductase (CoA-acetylating), EC 1.2.1.10
   H(+) + NADH(2-) + acetyl-CoA(4-) <=> CoA + acetaldehyde + NAD(+)  (intracellular)
   Genes: Lbuc_2143 or MetaCyc_GJNY_2220_MONOMER

6. 2-phenylacetamide amidohydrolase, EC 3.5.1.4
   H(+) + H2O + 2-phenylacetamide <=> H(+) + NH4(+) + phenylacetate  (intracellular)
   Genes: Lbuc_2132

7. L-Phenylalanine:oxygen oxidoreductase (deaminating), EC 1.4.3.2
   H2O + dioxygen + L-phenylalanine <=> NH4(+) + keto-phenylpyruvate + hydrogen peroxide  (intracellular)
   Genes: Lbuc_0718 or Lbuc_1791

8. L-phenylalanine:pyruvate aminotransferase, EC 2.6.1.58
   pyruvate + L-phenylalanine <=> keto-phenylpyruvate + L-alanine zwitterion  (intracellular)
   Genes: Lbuc_0718 or Lbuc_1791

Subsystem: Phenylalanine metabolism